One subsystem of SRR9275132.asm1 (Gibbons-Lab/2021_microbiome_course_data), a genome-scale metabolic model of an organism or community that the file does not name: 5 reactions and 2 genes.
The model file names no subsystems; reactions are grouped by the subsystem or pathway that their identifiers have in BiGG, VMH, KEGG or MetaCyc, so a group may be only a fragment of its pathway.

1. Cadmium  Cd2  transport out via proton antiport  cytosolexternal
   Cadmium [cytosol] + H+ [periplasm] → Cadmium [extracellular space] + H+ [cytosol]
   Genes: k141_284_58

2. Cadmium  Cd2  transport out via proton antiport  periplasmexternal
   Cadmium [periplasm] + H+ [periplasm] → Cadmium [extracellular space] + H+ [cytosol]
   Genes: k141_284_58

3. Copper  Cu2  transport out via proton antiport  periplasm
   Copper [cytosol] + H+ [periplasm] + Potassium [periplasm] → Copper [periplasm] + H+ [cytosol] + Potassium [cytosol]
   Genes: k141_211_1

4. Zinc  Zn2  transport out via proton antiport  cytosolexternal
   H+ [periplasm] + Zinc [cytosol] → H+ [cytosol] + Zinc [extracellular space]
   Genes: k141_284_58

5. Zinc  Zn2  transport out via proton antiport  periplasmexternal
   H+ [periplasm] + Zinc [periplasm] → H+ [cytosol] + Zinc [extracellular space]
   Genes: k141_284_58

Genes: k141_284_58, k141_211_1

Subsystem: Heavy Metal Tolerance